One subsystem of AGORA2 Prevotella amnii CRIS 21A A, a genome-scale metabolic model of Prevotella amnii CRIS 21A A, version 2.01: 5 reactions and 6 genes.
Reactions are grouped by the subsystem they have in other AGORA2 strains.

reaction | equation | compartment | EC | gene rule | PMID
hydroxymethylpyrimidine kinase (ATP) | 4-Amino-5-hydroxymethyl-2-methylpyrimidine + ATP -> 4-Amino-2-methyl-5-phosphomethylpyrimidine + ADP + H+ | cytoplasm | 2.7.1.49 | HMPREF9018_RS09055 | -
phosphomethylpyrimidine kinase | 4-Amino-2-methyl-5-phosphomethylpyrimidine + ATP -> 2-Methyl-4-amino-5-hydroxymethylpyrimidine diphosphate + ADP | cytoplasm | 2.7.4.7 | HMPREF9018_RS09055 | -
thiazole phosphate synthesis | ATP + L-cysteine + 1-deoxy-D-xylulose 5-phosphate + L-tyrosine -> 4-Hydroxy-benzyl alcohol + 4-Methyl-5-(2-phosphoethyl)-thiazole + L-alanine + AMP + CO2 + H2O + H+ + Diphosphate | cytoplasm | - | unknown genes and (HMPREF9018_RS10055 or HMPREF9018_RS00200 or HMPREF9018_RS08890) and unknown gene | -
Thiamin Pyrophosphokinase (Ec 2.7.6.2) | ATP + Thiamin -> AMP + H+ + Thiamine diphosphate | cytoplasm | 2.7.6.2 | HMPREF9018_RS05655 | -
thiamine-phosphate kinase | ATP + Thiamin monophosphate -> ADP + Thiamine diphosphate | cytoplasm | 2.7.4.16 | HMPREF9018_RS08560 | -

Genes: HMPREF9018_RS09055, HMPREF9018_RS10055, HMPREF9018_RS00200, HMPREF9018_RS08890, HMPREF9018_RS05655, HMPREF9018_RS08560

Subsystem: Thiamine metabolism